MEint11576Balanced (celawson87/reverseEcology): TCA Cycle
Organism: an organism or community that the file does not name
3 reactions and 2 genes.

1. Isocitrate:NADP+ oxidoreductase (decarboxylating), EC 1.1.1.42
   NADP + Isocitrate ⇌ H+ + Oxalosuccinate + NADPH  (cytoplasm)
   Genes: kb|g.236129.CDS.1168

2. Oxalosuccinate:NADP+ oxidoreductase (decarboxylating), EC 1.1.1.42
   H+ + Oxalosuccinate → CO2 + 2-Oxoglutarate  (cytoplasm)
   Genes: kb|g.236129.CDS.1168

3. (S)-Malate hydro-lyase, EC 4.2.1.2
   L-Malate ⇌ H2O + Fumarate  (cytoplasm)
   Genes: kb|g.236129.CDS.1252

Genes: kb|g.236129.CDS.1168, kb|g.236129.CDS.1252